One subsystem of Renz2020 - GEM of Human alveolar macrophage with SARS-CoV-2 (MSBIDynamics/HMPV-Host-VBOF), a genome-scale metabolic model of an organism or community that the file does not name: 8 reactions.
The model file names no subsystems; reactions are grouped by the subsystem or pathway that their identifiers have in BiGG, VMH, KEGG or MetaCyc, so a group may be only a fragment of its pathway.

reaction | equation | compartment | EC | gene rule | PMID
Carbamoyl-phosphate synthase (ammonia) (mitochondria | 2 ATP + Bicarbonate + Ammonium -> 2 ADP + Carbamoyl phosphate + 2 H+ + Phosphate | mitochondrion | 6.3.4.16, 6.3.5.5 | - | -
Glutamine synthetase | ATP + glu-L + Ammonium -> ADP + gln-L + H+ + Phosphate | cytoplasm | 6.3.1.2 | - | -
Glutaminase (mitochondrial) | gln-L + H2O -> glu-L + Ammonium | mitochondrion | 1.4.7.1, 3.5.1.38, 6.3.4.2, 6.3.5.2, 6.3.5.5, 6.3.5.4, 3.5.1.2, 1.4.1.13, 4.3.3.6 | - | -
4-aminobutyrate transaminase, reversible (mitochondrial) | 4-Aminobutanoate + 2-Oxoglutarate <-> glu-L + Succinic semialdehyde | mitochondrion | 2.6.1.19 | - | -
Glutamate dehydrogenase (NADP), mitochondrial | glu-L + H2O + NADP+ <-> 2-Oxoglutarate + H+ + NADPH + Ammonium | mitochondrion | 1.4.1.4, 1.4.1.13, 1.4.1.3 | - | -
Succinate-semialdehyde:NAD+ oxidoreductase, mitochondria | H2O + NAD+ + Succinic semialdehyde -> 2 H+ + NADH + Succinate | mitochondrion | 1.2.1.16, 1.2.1.24 | - | -
Glutathione oxidoreductase | Oxidized glutathione + H+ + NADPH -> 2 Reduced glutathione + NADP+ | mitochondrion | 1.8.1.7 | - | -
1 pyrroline 5 carboxylate dehydrogenase  mitochondrial | 1-Pyrroline-5-carboxylate + 2 H2O + NAD+ -> glu-L + H+ + NADH | mitochondrion | 1.5.1.12, 1.2.1.88 | - | -

Subsystem: Glutamate metabolism